Pyrimidine synthesis in Bifidobacterium pseudocatenulatum DSM 20438
Subsystem of AGORA2 Bifidobacterium pseudocatenulatum DSM 20438, a genome-scale metabolic model of Bifidobacterium pseudocatenulatum DSM 20438, version 2.01. It holds 14 reactions and 18 genes.

1. Carbamoyl-Phosphate Synthase (Glutamine-Hydrolysing) (CBPS), EC 6.3.5.5
   2 ATP + L-glutamine + H2O + Bicarbonate → 2 ADP + Carbamoyl phosphate + L-glutamate + 2 H+ + phosphate  (cytosol)
   Genes: 547043.6.peg.31 or 547043.6.peg.32

2. aspartate carbamoyltransferase (ASPCT), EC 2.1.3.2
   L-aspartate + Carbamoyl phosphate → N-Carbamoyl-L-aspartate + H+ + phosphate  (cytosol)
   Genes: 547043.6.peg.1144

3. Dihydroorotase (DHORTS), EC 3.5.2.3
   (S)-dihydroorotate + H2O ⇌ N-Carbamoyl-L-aspartate + H+  (cytosol)
   Genes: 547043.6.peg.1146

4. CTP Synthase (Glutamine) (CTPS2), EC 6.3.4.2
   ATP + L-glutamine + H2O + UTP → ADP + CTP + L-glutamate + 2 H+ + phosphate  (cytosol)
   Genes: 547043.6.peg.1086

5. dihydoorotic acid dehydrogenase (quinone8) (DHORD2), EC 1.3.5.2
   (S)-dihydroorotate + Ubiquinone-8 → Orotate + Ubiquinol-8  (cytosol)
   Genes: 547043.6.peg.1148 or 547043.6.peg.1149

6. Orotidine-5-phosphate pyrophosphate phosphoribosyltransferase (OROTPT), EC 2.4.2.10
   Orotate + 5-Phospho-alpha-D-ribose 1-diphosphate → Orotidine 5-phosphate + Diphosphate  (cytosol)
   Genes: 547043.6.peg.1150

7. Orotidine-5-Phosphate Decarboxylase (OMPDC), EC 4.1.1.23
   H+ + Orotidine 5-phosphate → CO2 + UMP  (cytosol)
   Genes: 547043.6.peg.1147 or 547043.6.peg.30

8. dihydroorotic acid (menaquinone-8) (DHORD5), EC 1.3.5.2
   (S)-dihydroorotate + Menaquinone 8 → Menaquinol 8 + Orotate  (cytosol)
   Genes: 547043.6.peg.1148 or 547043.6.peg.1149

9. Fumarate dependent DHORD (DHORDfum), EC 1.3.98.1
   (S)-dihydroorotate + Fumarate → Orotate + Succinate  (cytosol)
   Genes: 547043.6.peg.440 or 547043.6.peg.923

10. (S)-Dihydroorotateoxygen oxidoreductase (DHORDi), EC 1.3.3.1
   (S)-dihydroorotate + O2 → Hydrogen peroxide + Orotate  (cytosol)
   Genes: (547043.6.peg.1148 and 547043.6.peg.1149) or 547043.6.peg.440 or 547043.6.peg.923

11. Uridine Kinase (ATP:Uridine) (URIK1), EC 2.7.1.213, 2.7.1.48
   ATP + Uridine → ADP + H+ + UMP  (cytosol)
   Genes: 547043.6.peg.1849

12. uridine kinase (GTP:Uridine) (URIK2), EC 2.7.1.48
   GTP + Uridine → GDP + H+ + UMP  (cytosol)
   Genes: 547043.6.peg.1849

13. uridine kinase (ITP:Uridine) (URIK3), EC 2.7.1.48
   ITP(3-) + Uridine → H+ + IDP(3-) + UMP  (cytosol)
   Genes: 547043.6.peg.1849

14. yUMP synthetase (YUMPS), EC 4.2.1.70
   alpha-D-Ribose 5-phosphate + uracil ⇌ H2O + Pseudouridine 5-phosphate  (cytosol)
   Genes: (547043.6.peg.114 and 547043.6.peg.1255 and 547043.6.peg.669) or (547043.6.peg.256 and 547043.6.peg.264)

Genes: 547043.6.peg.1144, 547043.6.peg.31, 547043.6.peg.32, 547043.6.peg.1086, 547043.6.peg.1148, 547043.6.peg.1149, 547043.6.peg.440, 547043.6.peg.923, 547043.6.peg.1146, 547043.6.peg.1147, 547043.6.peg.30, 547043.6.peg.1150, 547043.6.peg.1849, 547043.6.peg.114, 547043.6.peg.1255, 547043.6.peg.669, 547043.6.peg.256, 547043.6.peg.264